Organism: Mus musculus
Category: Metabolite Pathway / Metabolic

Summary
A triglyceride (TG, triacylglycerol, TAG, or triacylglyceride) is an ester derived from glycerol and three fatty acids. Triglycerides are the main constituents of body fat in humans and other animals, as well as vegetable fat. They are also present in the blood to enable the bidirectional transference of adipose fat and blood glucose from the liver, and are a major component of human skin oils. (Wikipedia) De novo biosynthesis of triglycerides is also known as the phosphatidic acid pathway, and it is mainly associated with the liver and adipose tissue. All membrane-localized enzymes are coloured dark green in the image. First, dihydroxyacetone phosphate (or glycerone phosphate) from glycolysis is used by the cytosolic enzyme glycerol-3-phosphate dehydrogenase [NAD(+)] to synthesize sn-glycerol 3-phosphate. Second, the mitochondrial outer membrane enzyme glycerol-3-phosphate acyltransferase esterifies an acyl-group to the sn-1 position of sn-glycerol 3-phosphate to form 1-acyl-sn-glycerol 3-phosphate (lysophosphatidic acid or LPA). The next three steps are localized to the endoplasmic reticulum membrane. The enzyme 1-acyl-sn-glycerol-3-phosphate acyltransferase converts LPA into phosphatidic acid (1,2-diacyl-sn-glycerol 3-phosphate) by esterifying an acyl-group to the sn-2 position of the glycerol backbone. Next, magnesium-dependent phosphatidate phosphatase catalyzes the conversion of phosphatidic acid into diacylglycerol. Last, the enzyme diacylglycerol O-acyltransferase synthesizes triacylglycerol from diacylglycerol and a fatty acyl-CoA.

Proteins
Glycerol-3-phosphate dehydrogenase [NAD(+)], cytoplasmic (Gpd1, P13707)

Metabolites
Coenzyme A; DG(i-24:0/8:0/0:0); Dihydroxyacetone phosphate; Glycerol 3-phosphate; Hydrogen Ion; Isoeicosanoyl-CoA; Isotetracosanoyl-CoA; LysoPA(i-24:0/0:0); NAD; NADH; Octanoyl-CoA; PA(i-24:0/8:0); Phosphate; TG(i-24:0/8:0/i-20:0); Water

Reactions among these elements
1. Dihydroxyacetone phosphate + NADH => Glycerol 3-phosphate + NAD; catalyst: Glycerol-3-phosphate dehydrogenase [NAD(+)], cytoplasmic (Gpd1)
2. Isotetracosanoyl-CoA + Glycerol 3-phosphate => Coenzyme A + LysoPA(i-24:0/0:0); catalyst: Glycerol-3-phosphate acyltransferase (Gpam)
3. LysoPA(i-24:0/0:0) + Octanoyl-CoA => Coenzyme A + PA(i-24:0/8:0); catalyst: 1-Acyl-sn-glycerol-3-phosphate acyltransferase
4. PA(i-24:0/8:0) + Water => DG(i-24:0/8:0/0:0) + Phosphate; catalyst: Phosphatidate phosphatase
5. DG(i-24:0/8:0/0:0) + Isoeicosanoyl-CoA => TG(i-24:0/8:0/i-20:0) + Coenzyme A; catalyst: Diacylglycerol O-acyltransferase

References
PMID 3027100, PMID 3755721, PMID 3015943, PMID 1721057, PMID 16682971, PMID 16141072, PMID 9299423, PMID 14656967, PMID 15367102, PMID 11792863, PMID 11138012, PMID 9789033

Pathway: De Novo Triacylglycerol Biosynthesis TG(i-24:0/8:0/i-20:0) (SMP0149704)